P2_D12 (Mvgnu/glyclact): Transport, Inner Membrane (part 1 of 3)
Organism: an organism or community that the file does not name
374 reactions and 309 genes.
The model file names no subsystems; reactions are grouped by the subsystem or pathway that their identifiers have in BiGG, VMH, KEGG or MetaCyc, so a group may be only a fragment of its pathway.

reaction | equation | compartment | EC | gene rule | PMID
12DGR140tipp: 1,2 diacylglycerol transport via flipping (periplasm to cytoplasm, n-C14:0) | 1,2-Diacyl-sn-glycerol (ditetradecanoyl, n-C14:0) [periplasm] -> 1,2-Diacyl-sn-glycerol (ditetradecanoyl, n-C14:0) [cytosol] | several | - | - | -
12DGR160tipp: 1,2 diacylglycerol transport via flipping (periplasm to cytoplasm, n-C16:0) | 1,2-Diacyl-sn-glycerol (dihexadecanoyl, n-C16:0) [periplasm] -> 1,2-Diacyl-sn-glycerol (dihexadecanoyl, n-C16:0) [cytosol] | several | - | - | -
12DGR180tipp: 1,2 diacylglycerol transport via flipping (periplasm to cytoplasm, n-C18:0) | 1,2-Diacyl-sn-glycerol (dioctadecanoyl, n-C18:0) [periplasm] -> 1,2-Diacyl-sn-glycerol (dioctadecanoyl, n-C18:0) [cytosol] | several | - | - | -
12DGR181tipp: 1,2 diacylglycerol transport via flipping (periplasm to cytoplasm, n-C18:1) | 1,2-Diacyl-sn-glycerol (dioctadec-11-enoyl, n-C18:1) [periplasm] -> 1,2-Diacyl-sn-glycerol (dioctadec-11-enoyl, n-C18:1) [cytosol] | several | - | - | -
14GLUCANabcpp: 1,4-alpha-D-glucan transport via ABC system (periplasm) | 1,4-alpha-D-glucan [periplasm] + ATP [cytosol] + H2O [cytosol] -> 1,4-alpha-D-glucan [cytosol] + ADP [cytosol] + H+ [cytosol] + Phosphate [cytosol] | several | - | JOLBCOOK_03062 and JOLBCOOK_03063 and JOLBCOOK_03064 and JOLBCOOK_03065 | -
23DAPPAt2pp: 2,3-diaminopropionate transport in via proton symport | 2,3-diaminopropionate [periplasm] + H+ [periplasm] -> 2,3-diaminopropionate [cytosol] + H+ [cytosol] | several | - | - | -
25DKGLCNt2rpp: 2 5 diketo D gluconate transport via proton symport  reversible  periplasm | 2,5-diketo-D-gluconate [periplasm] + H+ [periplasm] -> 2,5-diketo-D-gluconate [cytosol] + H+ [cytosol] | several | - | - | -
2AGPA120tipp: 2-Acyl-sn-glycero-3-phosphatidate (n-C12:0) transporter via facilitated diffusion (periplasm) | 2-dodecanoyl-sn-glycerol 3-phosphate [periplasm] -> 2-dodecanoyl-sn-glycerol 3-phosphate [cytosol] | several | - | JOLBCOOK_04030 | -
2AGPA141tipp: 2-Acyl-sn-glycero-3-phosphatidate (n-C14:1) transporter via facilitated diffusion (periplasm) | 2-tetradec-7-enoyl-sn-glycerol 3-phosphate [periplasm] -> 2-tetradec-7-enoyl-sn-glycerol 3-phosphate [cytosol] | several | - | JOLBCOOK_04030 | -
2AGPA161tipp: 2-Acyl-sn-glycero-3-phosphatidate (n-C16:1) transporter via facilitated diffusion (periplasm) | 2-hexadec-9-enoyl-sn-glycerol 3-phosphate [periplasm] -> 2-hexadec-9-enoyl-sn-glycerol 3-phosphate [cytosol] | several | - | JOLBCOOK_04030 | -
2AGPE120tipp: 2-Acyl-sn-glycero-3-phosphoethanolamine (n-C12:0) transporter via facilitated diffusion (periplasm) | 2-Acyl-sn-glycero-3-phosphoethanolamine (n-C12:0) [periplasm] -> 2-Acyl-sn-glycero-3-phosphoethanolamine (n-C12:0) [cytosol] | several | - | JOLBCOOK_04030 | -
2AGPE140tipp: 2-Acyl-sn-glycero-3-phosphoethanolamine (n-C14:0) transporter via facilitated diffusion (periplasm) | 2-Acyl-sn-glycero-3-phosphoethanolamine (n-C14:0) [periplasm] -> 2-Acyl-sn-glycero-3-phosphoethanolamine (n-C14:0) [cytosol] | several | - | JOLBCOOK_04030 | -
2AGPE141tipp: 2-Acyl-sn-glycero-3-phosphoethanolamine (n-C14:1) transporter via facilitated diffusion (periplasm) | 2-Acyl-sn-glycero-3-phosphoethanolamine (n-C14:1) [periplasm] -> 2-Acyl-sn-glycero-3-phosphoethanolamine (n-C14:1) [cytosol] | several | - | JOLBCOOK_04030 | -
2AGPE160tipp: 2-Acyl-sn-glycero-3-phosphoethanolamine (n-C16:0) transporter via facilitated diffusion (periplasm) | 2-Acyl-sn-glycero-3-phosphoethanolamine (n-C16:0) [periplasm] -> 2-Acyl-sn-glycero-3-phosphoethanolamine (n-C16:0) [cytosol] | several | - | JOLBCOOK_04030 | -
2AGPE161tipp: 2-Acyl-sn-glycero-3-phosphoethanolamine (n-C16:1) transporter via facilitated diffusion (periplasm) | 2-Acyl-sn-glycero-3-phosphoethanolamine (n-C16:1) [periplasm] -> 2-Acyl-sn-glycero-3-phosphoethanolamine (n-C16:1) [cytosol] | several | - | JOLBCOOK_04030 | -
2AGPE180tipp: 2-Acyl-sn-glycero-3-phosphoethanolamine (n-C18:0) transporter via facilitated diffusion (periplasm) | 2-Acyl-sn-glycero-3-phosphoethanolamine (n-C18:0) [periplasm] -> 2-Acyl-sn-glycero-3-phosphoethanolamine (n-C18:0) [cytosol] | several | - | JOLBCOOK_04030 | -
2AGPE181tipp: 2-Acyl-sn-glycero-3-phosphoethanolamine (n-C18:1) transporter via facilitated diffusion (periplasm) | 2-Acyl-sn-glycero-3-phosphoethanolamine (n-C18:1) [periplasm] -> 2-Acyl-sn-glycero-3-phosphoethanolamine (n-C18:1) [cytosol] | several | - | JOLBCOOK_04030 | -
2AGPG120tipp: 2-Acyl-sn-glycero-3-phosphoglycerol (n-C12:0) transporter via facilitated diffusion (periplasm) | 2-Acyl-sn-glycero-3-phosphoglycerol (n-C12:0) [periplasm] -> 2-Acyl-sn-glycero-3-phosphoglycerol (n-C12:0) [cytosol] | several | - | JOLBCOOK_04030 | -
2AGPG140tipp: 2-Acyl-sn-glycero-3-phosphoglycerol (n-C14:0) transporter via facilitated diffusion (periplasm) | 2-Acyl-sn-glycero-3-phosphoglycerol (n-C14:0) [periplasm] -> 2-Acyl-sn-glycero-3-phosphoglycerol (n-C14:0) [cytosol] | several | - | JOLBCOOK_04030 | -
2AGPG141tipp: 2-Acyl-sn-glycero-3-phosphoglycerol (n-C14:1) transporter via facilitated diffusion (periplasm) | 2-Acyl-sn-glycero-3-phosphoglycerol (n-C14:1) [periplasm] -> 2-Acyl-sn-glycero-3-phosphoglycerol (n-C14:1) [cytosol] | several | - | JOLBCOOK_04030 | -
2AGPG160tipp: 2-Acyl-sn-glycero-3-phosphoglycerol (n-C16:0) transporter via facilitated diffusion (periplasm) | 2-Acyl-sn-glycero-3-phosphoglycerol (n-C16:0) [periplasm] -> 2-Acyl-sn-glycero-3-phosphoglycerol (n-C16:0) [cytosol] | several | - | JOLBCOOK_04030 | -
2AGPG161tipp: 2-Acyl-sn-glycero-3-phosphoglycerol (n-C16:1) transporter via facilitated diffusion (periplasm) | 2-Acyl-sn-glycero-3-phosphoglycerol (n-C16:1) [periplasm] -> 2-Acyl-sn-glycero-3-phosphoglycerol (n-C16:1) [cytosol] | several | - | JOLBCOOK_04030 | -
2AGPG180tipp: 2-Acyl-sn-glycero-3-phosphoglycerol (n-C18:0) transporter via facilitated diffusion (periplasm) | 2-Acyl-sn-glycero-3-phosphoglycerol (n-C18:0) [periplasm] -> 2-Acyl-sn-glycero-3-phosphoglycerol (n-C18:0) [cytosol] | several | - | JOLBCOOK_04030 | -
2AGPG181tipp: 2-Acyl-sn-glycero-3-phosphoglycerol (n-C18:1) transporter via facilitated diffusion (periplasm) | 2-Acyl-sn-glycero-3-phosphoglycerol (n-C18:1) [periplasm] -> 2-Acyl-sn-glycero-3-phosphoglycerol (n-C18:1) [cytosol] | several | - | JOLBCOOK_04030 | -
2DHGLCNkt_tpp: 2 ketogluconate transporter | 2-Dehydro-D-gluconate [periplasm] + H+ [periplasm] -> 2-Dehydro-D-gluconate [cytosol] + H+ [cytosol] | several | - | JOLBCOOK_02433 | -
2OBUTt2ipp: 2-oxobutanoate transport out via proton symport (periplasm) | 2-Oxobutanoate [periplasm] + H+ [periplasm] -> 2-Oxobutanoate [cytosol] + H+ [cytosol] | several | - | - | -
2PGt6pp: D Glycerate 2 phosphate phosphate antiporter periplasm | D-Glycerate 2-phosphate [periplasm] + Phosphate [cytosol] -> D-Glycerate 2-phosphate [cytosol] + Phosphate [periplasm] | several | - | - | -
3PGt6pp: 3 Phospho D glycerate phosphate antiporter periplasm | 3-Phospho-D-glycerate [periplasm] + Phosphate [cytosol] -> 3-Phospho-D-glycerate [cytosol] + Phosphate [periplasm] | several | - | - | -
3_4DHBZ1t_pp: 3,4DHBZ1t LPAREN pp RPAREN | 3,4-Dihydroxybenzoate [periplasm] + H+ [periplasm] -> 3,4-Dihydroxybenzoate [cytosol] + H+ [cytosol] | several | - | JOLBCOOK_00857 | -
4ABZGLUtr: P-aminobenzoyl glutamate:H+ symporter | 4-aminobenzoyl-glutamate [periplasm] + H+ [periplasm] -> 4-aminobenzoyl-glutamate [cytosol] + H+ [cytosol] | several | - | JOLBCOOK_02001 | -
4HOXPACt2pp: 4 hydroxyphenylacetate transport in via proton symport periplasm | 4-Hydroxyphenylacetate [periplasm] + H+ [periplasm] -> 4-Hydroxyphenylacetate [cytosol] + H+ [cytosol] | several | - | - | -
4HTHRtrpp: 4-hydroxy-L-threonine transport | 4-Hydroxy-L-threonine [periplasm] + H+ [periplasm] -> 4-Hydroxy-L-threonine [cytosol] + H+ [cytosol] | several | - | - | -
5DGLCNt2rpp: 5-Dehydro-D-gluconate transport via proton symport, reversible (periplasm) | 5-Dehydro-D-gluconate [periplasm] + H+ [periplasm] -> 5-Dehydro-D-gluconate [cytosol] + H+ [cytosol] | several | - | - | -
5MTRtpp: 5-Methylthio-D-ribose transport via proton symport (periplasm) | 5-Methylthio-D-ribose [periplasm] + H+ [periplasm] -> 5-Methylthio-D-ribose [cytosol] + H+ [cytosol] | several | - | - | -
ACACt2pp: Acetoacetate transport via proton symport  (periplasm) | Acetoacetate [periplasm] + H+ [periplasm] -> Acetoacetate [cytosol] + H+ [cytosol] | several | - | - | -
ACALDtpp: Acetaldehyde reversible transport (periplasm) | Acetaldehyde [periplasm] <-> Acetaldehyde [cytosol] | several | - | none (spontaneous) | -
ACNAMt2pp: N-acetylneuraminate proton symport (periplasm) | N-Acetylneuraminate [periplasm] + H+ [periplasm] -> N-Acetylneuraminate [cytosol] + H+ [cytosol] | several | - | JOLBCOOK_03334 or JOLBCOOK_04350 | -
ACONCt4pp: Citrate transport via sodium symport  periplasm | Cis-Aconitate [periplasm] + Sodium [periplasm] -> Cis-Aconitate [cytosol] + Sodium [cytosol] | several | - | - | -
ACSERtpp: O-Acetyl-L-serine export via facilitated transport | O-Acetyl-L-serine [cytosol] -> O-Acetyl-L-serine [periplasm] | several | - | JOLBCOOK_00433 or JOLBCOOK_01990 or JOLBCOOK_02186 or JOLBCOOK_02609 or JOLBCOOK_03237 | -
ACt2rpp: Acetate reversible transport via proton symport (periplasm) | Acetate [periplasm] + H+ [periplasm] -> Acetate [cytosol] + H+ [cytosol] | several | - | JOLBCOOK_01574 | -
ACt4pp: Na+/Acetate symport (periplasm) | Acetate [periplasm] + Sodium [periplasm] -> Acetate [cytosol] + Sodium [cytosol] | several | - | JOLBCOOK_04429 | -
ADEt2rpp: Adenine transport via proton symport (reversible) (periplasm) | Adenine [periplasm] + H+ [periplasm] -> Adenine [cytosol] + H+ [cytosol] | several | - | JOLBCOOK_00566 or JOLBCOOK_01189 or JOLBCOOK_02454 or JOLBCOOK_03858 | -
ADNt2pp: Adenosine transport in via proton symport (periplasm) | Adenosine [periplasm] + H+ [periplasm] -> Adenosine [cytosol] + H+ [cytosol] | several | - | JOLBCOOK_04332 | -
AEPabcpp: AEP transport via ABC system periplasm | 2-Aminoethylphosphonate [periplasm] + ATP [cytosol] + H2O [cytosol] -> 2-Aminoethylphosphonate [cytosol] + ADP [cytosol] + H+ [cytosol] + Phosphate [cytosol] | several | - | JOLBCOOK_02014 or (JOLBCOOK_00396 and JOLBCOOK_03189) or (JOLBCOOK_00455 and JOLBCOOK_00456 and JOLBCOOK_00457) | -
AKGt2rpp: 2-oxoglutarate reversible transport via symport (periplasm) | 2-Oxoglutarate [periplasm] + H+ [periplasm] -> 2-Oxoglutarate [cytosol] + H+ [cytosol] | several | - | - | -
ALAALAabcpp: D-alanyl-D-alanine (DalaDala) transport via ABC system (periplasm) | D-Alanyl-D-alanine [periplasm] + ATP [cytosol] + H2O [cytosol] -> ADP [cytosol] + D-Alanyl-D-alanine [cytosol] + H+ [cytosol] + Phosphate [cytosol] | several | - | (JOLBCOOK_00866 and JOLBCOOK_00867 and JOLBCOOK_00868 and JOLBCOOK_00870) or (JOLBCOOK_00867 and JOLBCOOK_00868 and JOLBCOOK_00869 and JOLBCOOK_00870) or (JOLBCOOK_00110 and JOLBCOOK_00663 and JOLBCOOK_02600 and JOLBCOOK_02685 and JOLBCOOK_03415) or (JOLBCOOK_00663 and JOLBCOOK_02596 and JOLBCOOK_02600 and JOLBCOOK_02685 and JOLBCOOK_03415) or (JOLBCOOK_00663 and JOLBCOOK_02600 and JOLBCOOK_02685 and JOLBCOOK_03415 and JOLBCOOK_03485) or (JOLBCOOK_00866 and JOLBCOOK_00867 and JOLBCOOK_00868 and JOLBCOOK_00869 and JOLBCOOK_00870) or (JOLBCOOK_02359 and JOLBCOOK_02360 and JOLBCOOK_02361 and JOLBCOOK_02362 and JOLBCOOK_02363) | -
ALLTNt2rpp: Allantoin transport in via proton symport (periplasm) | Allantoin [periplasm] + H+ [periplasm] -> Allantoin [cytosol] + H+ [cytosol] | several | - | JOLBCOOK_04073 | -
ALLabcpp: D-allose transport via ABC system (periplasm) | D-Allose [periplasm] + ATP [cytosol] + H2O [cytosol] -> ADP [cytosol] + D-Allose [cytosol] + H+ [cytosol] + Phosphate [cytosol] | several | - | JOLBCOOK_02521 and JOLBCOOK_02667 | -
ASNt2rpp: L-asparagine reversible transport via proton symport (periplasm) | L-Asparagine [periplasm] + H+ [periplasm] -> L-Asparagine [cytosol] + H+ [cytosol] | several | - | JOLBCOOK_00099 | -
ASO3t8pp: Arsenite efflux via ATP hydrolysis (periplasm) | Arsenite [cytosol] + ATP [cytosol] + H2O [cytosol] -> ADP [cytosol] + Arsenite [periplasm] + H+ [cytosol] + Phosphate [cytosol] | several | 3.6.3.16 | JOLBCOOK_02748 | -
ASO4rt2rpp: Arsenate reversible transport via symport (periplasm) | Arsenate [periplasm] + H+ [periplasm] -> Arsenate [cytosol] + H+ [cytosol] | several | - | - | -
ASPabcpp: L-aspartate transport via ABC system (periplasm) | L-Aspartate [periplasm] + ATP [cytosol] + H2O [cytosol] -> ADP [cytosol] + L-Aspartate [cytosol] + H+ [cytosol] + Phosphate [cytosol] | several | 3.6.3.21 | JOLBCOOK_00419 or (JOLBCOOK_01028 and JOLBCOOK_01029 and JOLBCOOK_01030) or (JOLBCOOK_01028 and JOLBCOOK_01029 and JOLBCOOK_01030 and JOLBCOOK_01031) or (JOLBCOOK_03257 and JOLBCOOK_03258 and JOLBCOOK_03259 and JOLBCOOK_03260) | -
ASPtpp: L-aspartate uptake via facillitated diffusion | L-Aspartate [periplasm] <-> L-Aspartate [cytosol] | several | - | JOLBCOOK_00474 | -
SUCASPtpp: Succinate:aspartate antiporter (periplasm) | L-Aspartate [periplasm] + Succinate [cytosol] <-> L-Aspartate [cytosol] + Succinate [periplasm] | several | - | JOLBCOOK_00381 or JOLBCOOK_04415 | -
SUCCt1pp: Succinate transport via diffusion in (periplasm) | Succinate [periplasm] <-> Succinate [cytosol] | several | - | JOLBCOOK_00474 | -
SUCFUMtpp: Succinate:fumarate antiporter (periplasm) | Fumarate [periplasm] + Succinate [cytosol] <-> Fumarate [cytosol] + Succinate [periplasm] | several | - | JOLBCOOK_00381 or JOLBCOOK_04415 | -
FUMt1pp: Fumarate transport via diffusion in (periplasm) | Fumarate [periplasm] <-> Fumarate [cytosol] | several | - | JOLBCOOK_00474 | -
SUCCt2_2pp: Succinate transport via proton symport (2 H) (periplasm) | 2 H+ [periplasm] + Succinate [periplasm] -> 2 H+ [cytosol] + Succinate [cytosol] | several | - | JOLBCOOK_01574 or JOLBCOOK_02350 | -
SUCMALtpp: Succinate:malate antiporter (periplasm) | L-Malate [periplasm] + Succinate [cytosol] <-> L-Malate [cytosol] + Succinate [periplasm] | several | - | JOLBCOOK_00381 or JOLBCOOK_04415 | -
SUCCt2_3pp: Succintate transport via proton symport (3 H) (periplasm) | 3 H+ [periplasm] + Succinate [periplasm] -> 3 H+ [cytosol] + Succinate [cytosol] | several | - | JOLBCOOK_04415 | -
TARTRt7pp: Tartrate/succinate antiporter (periplasm) | Succinate [cytosol] + L-tartrate [periplasm] <-> Succinate [periplasm] + L-tartrate [cytosol] | several | - | JOLBCOOK_03711 | -
ASPt2_2pp: Aspartate transport via proton symport (2 H) (periplasm) | L-Aspartate [periplasm] + 2 H+ [periplasm] -> L-Aspartate [cytosol] + 2 H+ [cytosol] | several | - | JOLBCOOK_02350 | -
ASPt2_3pp: L-asparate transport via proton symport (3 H) (periplasm) | L-Aspartate [periplasm] + 3 H+ [periplasm] -> L-Aspartate [cytosol] + 3 H+ [cytosol] | several | - | JOLBCOOK_04415 | -
BALAt2pp: Beta-alanine transport in via proton symport (periplasm) | Beta-Alanine [periplasm] + H+ [periplasm] -> Beta-Alanine [cytosol] + H+ [cytosol] | several | - | JOLBCOOK_01918 or JOLBCOOK_03803 | -
BTNt2ipp: Biotin transport via proton symport (periplasm) | Biotin [periplasm] + H+ [periplasm] -> Biotin [cytosol] + H+ [cytosol] | several | - | - | -
BTOHt2rpp: Butanol transport via proton symport (periplasm) | Butanol [periplasm] + H+ [periplasm] -> Butanol [cytosol] + H+ [cytosol] | several | - | - | -
BUTSO3abcpp: Butanesulfonate transport via ABC system (periplasm) | ATP [cytosol] + Butanesulfonate [periplasm] + H2O [cytosol] -> ADP [cytosol] + Butanesulfonate [cytosol] + H+ [cytosol] + Phosphate [cytosol] | several | - | JOLBCOOK_01252 or JOLBCOOK_02937 or (JOLBCOOK_02934 and JOLBCOOK_02937) or (JOLBCOOK_00508 and JOLBCOOK_02934 and JOLBCOOK_02935) or (JOLBCOOK_02183 and JOLBCOOK_02184 and JOLBCOOK_02185) or (JOLBCOOK_02934 and JOLBCOOK_02935 and JOLBCOOK_02937) | -
BUTt2rpp: Butyrate transport via proton symport, reversible (periplasm) | Butyrate (n-C4:0) [periplasm] + H+ [periplasm] -> Butyrate (n-C4:0) [cytosol] + H+ [cytosol] | several | - | - | -
BZALCt2pp: Benzyl alcohol transport in via proton symport (periplasm) | Benzyl alcohol [periplasm] + H+ [periplasm] -> Benzyl alcohol [cytosol] + H+ [cytosol] | several | - | - | -
BZALt2pp: Benzaldehyde transport in via proton symport (periplasm) | Benzaldehyde [periplasm] + H+ [periplasm] -> Benzaldehyde [cytosol] + H+ [cytosol] | several | - | - | -
BZt1pp: Benzoate transport in via proton symport (periplasm) | Benzoate [periplasm] + H+ [periplasm] -> Benzoate [cytosol] + H+ [cytosol] | several | - | - | -
CA2abcpp: Calcium transport via ABC system (periplasm) | ATP [cytosol] + Calcium [periplasm] + H2O [cytosol] -> ADP [cytosol] + Calcium [cytosol] + H+ [cytosol] + Phosphate [cytosol] | several | 3.6.3.8 | JOLBCOOK_01592 | -
CD2t4pp: Cadmium (Cd+2) transport out via proton antiport (periplasm) | Cadmium [cytosol] + H+ [periplasm] + Potassium [periplasm] -> Cadmium [periplasm] + H+ [cytosol] + Potassium [cytosol] | several | - | JOLBCOOK_00309 and JOLBCOOK_03104 | -
CGLYabcpp: L-Cysteinylglycine (Cys-Gly) transport via ABC system (periplasm) | ATP [cytosol] + Cys Gly [periplasm] + H2O [cytosol] -> ADP [cytosol] + Cys Gly [cytosol] + H+ [cytosol] + Phosphate [cytosol] | several | - | (JOLBCOOK_00110 and JOLBCOOK_00663 and JOLBCOOK_02600 and JOLBCOOK_02685 and JOLBCOOK_03415) or (JOLBCOOK_00663 and JOLBCOOK_02596 and JOLBCOOK_02600 and JOLBCOOK_02685 and JOLBCOOK_03415) or (JOLBCOOK_00663 and JOLBCOOK_02600 and JOLBCOOK_02685 and JOLBCOOK_03415 and JOLBCOOK_03485) or (JOLBCOOK_02359 and JOLBCOOK_02360 and JOLBCOOK_02361 and JOLBCOOK_02362 and JOLBCOOK_02363) | -
CMt2ppi: Chloramphenicol transport via diffusion  periplasm to cytosol | Chloramphenicol [periplasm] -> Chloramphenicol [cytosol] | several | - | - | -
CO2tpp: CO2 transporter via diffusion (periplasm) | CO2 [periplasm] <-> CO2 [cytosol] | several | - | none (spontaneous) | -
COBALTt4pp: Cobalt transport out via proton antiporter (periplasm) | Co2+ [cytosol] + H+ [periplasm] + Potassium [periplasm] -> Co2+ [periplasm] + H+ [cytosol] + Potassium [cytosol] | several | - | JOLBCOOK_00309 and JOLBCOOK_03104 | -
CREATtpp: Creatine transport via proton symport  reversible  periplasm | Creatine cytosol [periplasm] + H+ [periplasm] -> Creatine cytosol [cytosol] + H+ [cytosol] | several | - | JOLBCOOK_00362 | -
CRNabcpp: L-carnitine transport via ABC system (periplasm) | ATP [cytosol] + L-Carnitine [periplasm] + H2O [cytosol] -> ADP [cytosol] + L-Carnitine [cytosol] + H+ [cytosol] + Phosphate [cytosol] | several | - | JOLBCOOK_03963 and JOLBCOOK_03965 and JOLBCOOK_03966 | -
CRNt2rpp: L-carnitine outward transport (H+ antiport) | L-Carnitine [periplasm] + H+ [periplasm] -> L-Carnitine [cytosol] + H+ [cytosol] | several | - | JOLBCOOK_01575 or JOLBCOOK_03536 | -
CRNt7pp: Carnitine/butyrobetaine antiporter (periplasm) | L-Carnitine [periplasm] + Gamma-butyrobetaine [cytosol] -> L-Carnitine [cytosol] + Gamma-butyrobetaine [periplasm] | several | - | - | -
CSNt2pp: Cytosine transport in via proton symport (periplasm) | Cytosine [periplasm] + H+ [periplasm] -> Cytosine [cytosol] + H+ [cytosol] | several | - | - | -
CTBTabcpp: Crotonobetaine transport via ABC system (periplasm) | ATP [cytosol] + Crotonobetaine [periplasm] + H2O [cytosol] -> ADP [cytosol] + Crotonobetaine [cytosol] + H+ [cytosol] + Phosphate [cytosol] | several | - | JOLBCOOK_03963 and JOLBCOOK_03965 and JOLBCOOK_03966 | -
CTBTt2rpp: Cronobetaine outward transport (H+ antiport) | Crotonobetaine [periplasm] + H+ [periplasm] <-> Crotonobetaine [cytosol] + H+ [cytosol] | several | - | JOLBCOOK_01575 or JOLBCOOK_03536 | -
CYANt2pp: Cyanate transport via proton symport  periplasm | Hydrogen cyanide [periplasm] + H+ [periplasm] -> Hydrogen cyanide [cytosol] + H+ [cytosol] | several | - | - | -
CYSDabcpp: D-cysteine uptake via ABC system (periplasm) | ATP [cytosol] + D-Cysteine [periplasm] + H2O [cytosol] -> ADP [cytosol] + D-Cysteine [cytosol] + H+ [cytosol] + Phosphate [cytosol] | several | - | - | -
CYTDt2pp: Cytidine transport in via proton symport (periplasm) | Cytidine [periplasm] + H+ [periplasm] -> Cytidine [cytosol] + H+ [cytosol] | several | - | JOLBCOOK_04332 | -
DADNt2pp: Deoxyadenosine transport in via proton symport (periplasm) | Deoxyadenosine [periplasm] + H+ [periplasm] -> Deoxyadenosine [cytosol] + H+ [cytosol] | several | - | JOLBCOOK_04332 | -
DALAabcpp: D-alanine transport via ABC peptide transporter | D-Alanine [periplasm] + ATP [cytosol] + H2O [cytosol] -> ADP [cytosol] + D-Alanine [cytosol] + H+ [cytosol] + Phosphate [cytosol] | several | - | JOLBCOOK_00884 and JOLBCOOK_00885 and JOLBCOOK_00886 and JOLBCOOK_00887 and JOLBCOOK_00888 | -
DALAt2pp: D-alanine transport in via proton symport (periplasm) | D-Alanine [periplasm] + H+ [periplasm] -> D-Alanine [cytosol] + H+ [cytosol] | several | - | JOLBCOOK_01918 or JOLBCOOK_03803 | -
DAPabcpp: M-diaminopimelic acid ABC transport (periplasm) | Meso-2,6-Diaminoheptanedioate [periplasm] + ATP [cytosol] + H2O [cytosol] -> Meso-2,6-Diaminoheptanedioate [cytosol] + ADP [cytosol] + H+ [cytosol] + Phosphate [cytosol] | several | - | JOLBCOOK_00765 | -
DCYTt2pp: Deoxycytidine transport in via proton symport (periplasm) | Deoxycytidine [periplasm] + H+ [periplasm] -> Deoxycytidine [cytosol] + H+ [cytosol] | several | - | JOLBCOOK_04332 | -
DDGLCNt2rpp: 2-dehydro-3-deoxy-D-gluconate transport via proton symport, reversible (periplasm) | 2-Dehydro-3-deoxy-D-gluconate [periplasm] + H+ [periplasm] -> 2-Dehydro-3-deoxy-D-gluconate [cytosol] + H+ [cytosol] | several | - | JOLBCOOK_00243 | -
DHAtpp: Dihydroxyacetone transport via facilitated diffusion (periplasm) | Dihydroxyacetone [periplasm] <-> Dihydroxyacetone [cytosol] | several | - | - | -
DRIBtpp: Deoxy D ribose transport via proton symport periplasm | Deoxyribose [periplasm] + H+ [periplasm] -> Deoxyribose [cytosol] + H+ [cytosol] | several | - | - | -
DSERt2pp: D-serine transport in via proton symport (periplasm) | H+ [periplasm] + D-Serine [periplasm] -> H+ [cytosol] + D-Serine [cytosol] | several | - | JOLBCOOK_01918 or JOLBCOOK_03803 | -
DURIt2pp: Deoxyuridine transport in via proton symport (periplasm) | Deoxyuridine [periplasm] + H+ [periplasm] -> Deoxyuridine [cytosol] + H+ [cytosol] | several | - | JOLBCOOK_04332 | -
DXYLUDtpp: 1-deoxy-d-xyluose transport | 1-deoxy-D-xylulose [periplasm] + H+ [periplasm] -> 1-deoxy-D-xylulose [cytosol] + H+ [cytosol] | several | - | - | -
D_LACt2pp: D-lactate transport via proton symport (periplasm) | H+ [periplasm] + D-Lactate [periplasm] -> H+ [cytosol] + D-Lactate [cytosol] | several | - | - | -
ETHAt2pp: Ethanolamine transport in via proton symport | Ethanolamine [periplasm] + H+ [periplasm] -> Ethanolamine [cytosol] + H+ [cytosol] | several | - | JOLBCOOK_03567 | -
ETHSO3abcpp: Ethanesulfonate transport via ABC system (periplasm) | ATP [cytosol] + Ethanesulfonate [periplasm] + H2O [cytosol] -> ADP [cytosol] + Ethanesulfonate [cytosol] + H+ [cytosol] + Phosphate [cytosol] | several | - | JOLBCOOK_01252 or JOLBCOOK_02937 or (JOLBCOOK_02934 and JOLBCOOK_02937) or (JOLBCOOK_00508 and JOLBCOOK_02934 and JOLBCOOK_02935) or (JOLBCOOK_02934 and JOLBCOOK_02935 and JOLBCOOK_02937) | -
ETOHtrpp: Ethanol reversible transport via diffusion (periplasm) | Ethanol [periplasm] <-> Ethanol [cytosol] | several | - | none (spontaneous) | -
F6Pt6_2pp: Fructose-6-phosphate transport via phosphate antiport (periplasm) | D-Fructose 6-phosphate [periplasm] + 2 Phosphate [cytosol] -> D-Fructose 6-phosphate [cytosol] + 2 Phosphate [periplasm] | several | - | - | -
FACOAL40It2pp: Fatty-acid--CoA ligase (isobutanoate transport via vectoral Co-A coupling) | ATP [cytosol] + Coenzyme A [cytosol] + H+ [periplasm] + Isobutyrate [periplasm] -> AMP [cytosol] + H+ [cytosol] + Isobutyryl-CoA [cytosol] + Diphosphate [cytosol] | several | - | - | -
FACOAL50It2pp: Fatty-acid--CoA ligase (isovalerate transport via vectoral Co-A coupling) | 3-Methylbutanoic acid [periplasm] + ATP [cytosol] + Coenzyme A [cytosol] + H+ [periplasm] -> AMP [cytosol] + H+ [cytosol] + Isovaleryl-CoA [cytosol] + Diphosphate [cytosol] | several | - | - | -
FACOAL50t2pp: Fatty-acid--CoA ligase (pentanoate / valerate transport via vectoral Co-A coupling) | ATP [cytosol] + Coenzyme A [cytosol] + H+ [periplasm] + Pentanoate [periplasm] -> AMP [cytosol] + H+ [cytosol] + Diphosphate [cytosol] + Pentanoyl-CoA [cytosol] | several | - | - | -
FADt: FAD transporter, periplasm | Flavin adenine dinucleotide oxidized [cytosol] -> Flavin adenine dinucleotide oxidized [periplasm] | several | - | JOLBCOOK_00033 | -
FALDtpp: Formaldehyde transport via diffusion (periplasm) | Formaldehyde [periplasm] <-> Formaldehyde [cytosol] | several | - | none (spontaneous) | -
FE3Gabcpp: Iron (III) transport via ABC system (GTP) (periplasm) | Iron (Fe3+) [periplasm] + GTP [cytosol] + H2O [cytosol] -> Iron (Fe3+) [cytosol] + GDP [cytosol] + H+ [cytosol] + Phosphate [cytosol] | several | - | JOLBCOOK_03654 | -
FEENTER2tpp: Enterochelin transport2 via ABC system periplasm | ATP [cytosol] + Enterochelin [cytosol] + H2O [cytosol] -> ADP [cytosol] + Enterochelin [periplasm] + H+ [cytosol] + Phosphate [cytosol] | several | - | JOLBCOOK_02055 | -
FEENTERtpp: Enterochelin transport (secretion) | Enterochelin [cytosol] + H+ [periplasm] -> Enterochelin [periplasm] + H+ [cytosol] | several | - | JOLBCOOK_02648 | -
FMNt: FMN transporter, periplasm | FMN C17H19N4O9P [cytosol] -> FMN C17H19N4O9P [periplasm] | several | - | JOLBCOOK_00033 | -
FRULYSt2pp: Fructoselysine transport via proton symport (periplasm) | Fructoselysine [periplasm] + H+ [periplasm] -> Fructoselysine [cytosol] + H+ [cytosol] | several | - | - | -
FRUURt2rpp: D-fructuronate transport via proton symport, reversible (periplasm) | D-Fructuronate [periplasm] + H+ [periplasm] -> D-Fructuronate [cytosol] + H+ [cytosol] | several | - | - | -
FUCtpp: L-fucose transport via proton symport (periplasm) | L-Fucose [periplasm] + H+ [periplasm] -> L-Fucose [cytosol] + H+ [cytosol] | several | - | JOLBCOOK_03403 | -
FUMt2_2pp: Fumarate transport via proton symport (2 H) (periplasm) | Fumarate [periplasm] + 2 H+ [periplasm] -> Fumarate [cytosol] + 2 H+ [cytosol] | several | - | JOLBCOOK_02350 | -
FUMt2_3pp: Fumarate transport via proton symport (3 H) (periplasm) | Fumarate [periplasm] + 3 H+ [periplasm] -> Fumarate [cytosol] + 3 H+ [cytosol] | several | - | JOLBCOOK_00381 or JOLBCOOK_04415 | -
G3PCabcpp: Sn-glycerol-3-phosphocholine transport via ABC system (periplasm) | ATP [cytosol] + Sn-Glycero-3-phosphocholine [periplasm] + H2O [cytosol] -> ADP [cytosol] + Sn-Glycero-3-phosphocholine [cytosol] + H+ [cytosol] + Phosphate [cytosol] | several | - | (JOLBCOOK_00388 and JOLBCOOK_03755 and JOLBCOOK_03756) or (JOLBCOOK_03753 and JOLBCOOK_03755 and JOLBCOOK_03756) or (JOLBCOOK_00388 and JOLBCOOK_03754 and JOLBCOOK_03755 and JOLBCOOK_03756) or (JOLBCOOK_03753 and JOLBCOOK_03754 and JOLBCOOK_03755 and JOLBCOOK_03756) | -
G3PEabcpp: Sn-glycerol-3-phosphoethanolamine transport via ABC system (periplasm) | ATP [cytosol] + Sn-Glycero-3-phosphoethanolamine [periplasm] + H2O [cytosol] -> ADP [cytosol] + Sn-Glycero-3-phosphoethanolamine [cytosol] + H+ [cytosol] + Phosphate [cytosol] | several | - | (JOLBCOOK_00388 and JOLBCOOK_03755 and JOLBCOOK_03756) or (JOLBCOOK_03753 and JOLBCOOK_03755 and JOLBCOOK_03756) or (JOLBCOOK_00388 and JOLBCOOK_03754 and JOLBCOOK_03755 and JOLBCOOK_03756) or (JOLBCOOK_03753 and JOLBCOOK_03754 and JOLBCOOK_03755 and JOLBCOOK_03756) | -
G3PGabcpp: Sn-glycerol-3-phosphoglycerol transport via ABC system (periplasm) | ATP [cytosol] + Glycerophosphoglycerol [periplasm] + H2O [cytosol] -> ADP [cytosol] + Glycerophosphoglycerol [cytosol] + H+ [cytosol] + Phosphate [cytosol] | several | - | (JOLBCOOK_00388 and JOLBCOOK_03755 and JOLBCOOK_03756) or (JOLBCOOK_03753 and JOLBCOOK_03755 and JOLBCOOK_03756) or (JOLBCOOK_00388 and JOLBCOOK_03754 and JOLBCOOK_03755 and JOLBCOOK_03756) or (JOLBCOOK_03753 and JOLBCOOK_03754 and JOLBCOOK_03755 and JOLBCOOK_03756) | -
G3PIabcpp: Sn-glycerol-3-phosphoethanolamine transport via ABC system (periplasm) | ATP [cytosol] + Sn-Glycero-3-phospho-1-inositol [periplasm] + H2O [cytosol] -> ADP [cytosol] + Sn-Glycero-3-phospho-1-inositol [cytosol] + H+ [cytosol] + Phosphate [cytosol] | several | - | (JOLBCOOK_00388 and JOLBCOOK_03755 and JOLBCOOK_03756) or (JOLBCOOK_03753 and JOLBCOOK_03755 and JOLBCOOK_03756) or (JOLBCOOK_00388 and JOLBCOOK_03754 and JOLBCOOK_03755 and JOLBCOOK_03756) or (JOLBCOOK_03753 and JOLBCOOK_03754 and JOLBCOOK_03755 and JOLBCOOK_03756) | -
G3PSabcpp: Sn-glycerol-3-phosphoserine transport via ABC system (periplasm) | ATP [cytosol] + Glycerophosphoserine [periplasm] + H2O [cytosol] -> ADP [cytosol] + Glycerophosphoserine [cytosol] + H+ [cytosol] + Phosphate [cytosol] | several | - | (JOLBCOOK_00388 and JOLBCOOK_03755 and JOLBCOOK_03756) or (JOLBCOOK_03753 and JOLBCOOK_03755 and JOLBCOOK_03756) or (JOLBCOOK_00388 and JOLBCOOK_03754 and JOLBCOOK_03755 and JOLBCOOK_03756) or (JOLBCOOK_03753 and JOLBCOOK_03754 and JOLBCOOK_03755 and JOLBCOOK_03756) | -
G6Pt6_2pp: Glucose-6-phosphate transport via phosphate antiport (periplasm) | D-Glucose 6-phosphate [periplasm] + 2 Phosphate [cytosol] -> D-Glucose 6-phosphate [cytosol] + 2 Phosphate [periplasm] | several | - | - | -
GALCTNLt2pp: L-galactonate transport via proton symport (periplasm) | L-Galactonate [periplasm] + H+ [periplasm] -> L-Galactonate [cytosol] + H+ [cytosol] | several | - | - | -
GALCTNt2pp: D-galactonate transport via proton symport (periplasm) | D-Galactonate [periplasm] + H+ [periplasm] -> D-Galactonate [cytosol] + H+ [cytosol] | several | - | - | -
GALCTt2rpp: D-galactarte transport via proton symport, reversible (periplasm) | D-Galactarate [periplasm] + H+ [periplasm] -> D-Galactarate [cytosol] + H+ [cytosol] | several | - | JOLBCOOK_01437 or JOLBCOOK_02200 or JOLBCOOK_03009 or JOLBCOOK_03687 | -
GALURt2rpp: D-galacturonate transport via proton symport, reversible (periplasm) | D-Galacturonate [periplasm] + H+ [periplasm] -> D-Galacturonate [cytosol] + H+ [cytosol] | several | - | JOLBCOOK_01158 or JOLBCOOK_03358 or JOLBCOOK_03648 or (JOLBCOOK_03014 and JOLBCOOK_03015 and JOLBCOOK_03016) | -
GALabcpp: D-galactose transport via ABC system (periplasm) | ATP [cytosol] + D-Galactose [periplasm] + H2O [cytosol] -> ADP [cytosol] + D-Galactose [cytosol] + H+ [cytosol] + Phosphate [cytosol] | several | 3.6.3.17 | JOLBCOOK_03833 or (JOLBCOOK_02521 and JOLBCOOK_02857 and JOLBCOOK_02859) or (JOLBCOOK_02857 and JOLBCOOK_02858 and JOLBCOOK_02859) | -
GALt2pp: D-galactose transport in via proton symport (periplasm) | D-Galactose [periplasm] + H+ [periplasm] -> D-Galactose [cytosol] + H+ [cytosol] | several | - | JOLBCOOK_01368 | -
GAM6Pt6_2pp: D-Glucosamine 6-phosphate transport via phosphate antiport (periplasm) | D-Glucosamine 6-phosphate [periplasm] + 2 Phosphate [cytosol] -> D-Glucosamine 6-phosphate [cytosol] + 2 Phosphate [periplasm] | several | - | - | -
GAt2pp: GAproton symport transport | Gallic acid [periplasm] + H+ [periplasm] -> Gallic acid [cytosol] + H+ [cytosol] | several | - | - | -
GLCNt2rpp: D-gluconate transport via proton symport, reversible (periplasm) | D-Gluconate [periplasm] + H+ [periplasm] -> D-Gluconate [cytosol] + H+ [cytosol] | several | - | JOLBCOOK_02196 | -